Glycolysis / Gluconeogenesis in Blochmannia endosymbiont of Polyrhachis (Hedomyrma) turneri
Subsystem of KBase model GCF_000973505.1, a genome-scale metabolic model of Blochmannia endosymbiont of Polyrhachis (Hedomyrma) turneri. It holds 12 reactions and 12 genes.
The model file names no subsystems; reactions are grouped by the subsystem or pathway that their identifiers have in BiGG, VMH, KEGG or MetaCyc, so a group may be only a fragment of its pathway.

- ATP + Pyruvate <=> ADP + Phosphoenolpyruvate + H+ in the cytosol. ATP:pyruvate 2-O-phosphotransferase (EC 2.7.1.40), encoded by BTURN675_RS02195.
- 2-Phospho-D-glycerate <=> H2O + Phosphoenolpyruvate in the cytosol. 2-phospho-D-glycerate hydro-lyase (phosphoenolpyruvate-forming) (EC 4.2.1.11), encoded by BTURN675_RS00745.
- NAD + Phosphate + Glyceraldehyde3-phosphate <=> NADH + H+ + 1,3-Bisphospho-D-glycerate in the cytosol. D-Glyceraldehyde-3-phosphate:NAD+ oxidoreductase(phosphorylating) (EC 1.2.1.12, 1.2.1.59), encoded by BTURN675_RS02130.
- ATP + 3-Phosphoglycerate <=> ADP + 1,3-Bisphospho-D-glycerate in the cytosol. ATP:3-phospho-D-glycerate 1-phosphotransferase (EC 2.7.2.3), encoded by BTURN675_RS01200.
- Glyceraldehyde3-phosphate <=> Glycerone-phosphate in the cytosol. D-glyceraldehyde-3-phosphate aldose-ketose-isomerase (EC 5.3.1.1), encoded by BTURN675_RS02990.
- Acetyl-CoA + Dihydrolipoamide <=> CoA + S-Acetyldihydrolipoamide in the cytosol. acetyl-CoA:enzyme N6-(dihydrolipoyl)lysine S-acetyltransferase (EC 2.3.1.12), encoded by BTURN675_RS00720.
- Lipoamide + 2-Hydroxyethyl-ThPP <=> TPP + S-Acetyldihydrolipoamide in the cytosol. 2-(alpha-Hydroxyethyl)thiamine diphosphate:lipoamide (EC 1.2.4.1), encoded by BTURN675_RS00725.
- Pyruvate + TPP + H+ => CO2 + 2-Hydroxyethyl-ThPP in the cytosol. pyruvate:thiamin diphosphate acetaldehydetransferase (decarboxylating) (EC 1.2.4.1, 2.2.1.6, 4.1.1.1), encoded by (BTURN675_RS02940 and BTURN675_RS02935) or BTURN675_RS00725.
- 2-Phospho-D-glycerate <=> 3-Phosphoglycerate in the cytosol. 2-Phospho-D-glycerate 2,3-phosphomutase (EC 5.4.2.1, 5.4.2.11, 5.4.2.12), encoded by BTURN675_RS01645.
- Glucose-1-phosphate <=> D-glucose-6-phosphate in the cytosol. alpha-D-Glucose 1-phosphate 1,6-phosphomutase (EC 5.4.2.2, 5.4.2.5), encoded by BTURN675_RS01565.
- D-glucose-6-phosphate <=> beta-D-Glucose 6-phosphate in the cytosol. alpha-D-Glucose 6-phosphate ketol-isomerase (EC 5.1.3.15, 5.3.1.9), encoded by BTURN675_RS03145.
- beta-D-Glucose 6-phosphate <=> D-fructose-6-phosphate in the cytosol. beta-D-Glucose 6-phosphate ketol-isomerase (EC 5.3.1.9), encoded by BTURN675_RS03145.